Glycine, serine, alanine, and threonine metabolism in Escherichia coli LCT EC59
Subsystem of AGORA2 Escherichia coli LCT EC59, a genome-scale metabolic model of Escherichia coli LCT EC59, version 2.01. It holds 23 reactions and 41 genes.

1. aspartate kinase, irreversible (ASPKi)
   L-aspartate + ATP => 4-Phospho-L-aspartate + ADP  (cytosol)
   Genes: 1258580.3.2153.peg or 1258580.3.2242.peg or 1258580.3.2638.peg

2. aspartate-semialdehyde dehydrogenase (ASAD), EC 1.2.1.11
   L-Aspartate 4-semialdehyde + Nicotinamide adenine dinucleotide phosphate + hydrogenphosphate <=> 4-Phospho-L-aspartate + proton + Nicotinamide adenine dinucleotide phosphate - reduced  (cytosol)
   Genes: 1258580.3.1591_2.peg or 1258580.3.389_2.peg
   MetaNetX MNXR832

3. Choline sulfate sulfohydrolase (CHOLSH), EC 3.1.6.6
   Choline sulfate + Water => Choline + proton + sulfate  (cytosol)
   Genes: D836_RS0109855
   MetaNetX MNXR1156

4. choline dehydrogenase (CHOLD), EC 1.1.1.-, 1.1.1.1
   Choline + Nicotinamide adenine dinucleotide => betaine aldehyde + proton + Nicotinamide adenine dinucleotide - reduced  (cytosol)
   Genes: D836_RS0115395 or (D836_RS0115460 or D836_RS0110900 or D836_RS0122455 or D836_RS0113025 or WP_000234746.1 or D836_RS0109280 or D836_RS0120085 or WP_000737369.1 or D836_RS0116725)
   Rhea 33054; KEGG R08557; MetaNetX MNXR96697

5. betaine-aldehyde dehydrogenase (BETALDHx), EC 1.2.1.8
   betaine aldehyde + Water + Nicotinamide adenine dinucleotide => glycine betaine + 2 proton + Nicotinamide adenine dinucleotide - reduced  (cytosol)
   Genes: D836_RS0115400
   Rhea 15308; KEGG R02565; MetaNetX MNXR96237

6. betaine-aldehyde dehydrogenase (BETALDHy), EC 1.2.1.8
   betaine aldehyde + Water + Nicotinamide adenine dinucleotide phosphate => glycine betaine + 2 proton + Nicotinamide adenine dinucleotide phosphate - reduced  (cytosol)
   Genes: D836_RS0115400
   Rhea 30070; KEGG R02566; MetaNetX MNXR96238

7. homoserine dehydrogenase (NADH) (HSDx), EC 1.1.1.3
   L-homoserine + Nicotinamide adenine dinucleotide <=> L-Aspartate 4-semialdehyde + proton + Nicotinamide adenine dinucleotide - reduced  (cytosol)
   Genes: 1258580.3.2153_1.peg or 1258580.3.2638_1.peg
   MetaNetX MNXR3044

8. homoserine dehydrogenase (NADPH) (HSDy), EC 1.1.1.3
   L-homoserine + Nicotinamide adenine dinucleotide phosphate <=> L-Aspartate 4-semialdehyde + proton + Nicotinamide adenine dinucleotide phosphate - reduced  (cytosol)
   Genes: 1258580.3.2153.peg or 1258580.3.2638.peg
   MetaNetX MNXR3045

9. homoserine kinase (HSK), EC 2.7.1.39
   ATP + L-homoserine => ADP + proton + O-phosphonato-L-homoserine(2-)  (cytosol)
   Genes: 1258580.3.2639_6.peg
   Rhea 13988; KEGG R01771; MetaNetX MNXR100737

10. Threonine Synthase (THRS), EC 4.2.3.1
   Water + O-phosphonato-L-homoserine(2-) => hydrogenphosphate + L-threonine  (cytosol)
   Genes: 1258580.3.2640.peg
   KEGG R01466; MetaNetX MNXR104846

11. Threonine aldolase (THRAi)
   L-threonine => Acetaldehyde + Glycine  (cytosol)
   Genes: 1258580.3.4148.peg

12. glycine-cleavage complex (GCCa), EC 1.4.4.2
   Glycine + proton + Lipoylprotein => S-Aminomethyldihydrolipoylprotein + Carbon dioxide  (cytosol)
   Genes: D836_RS0105235
   MetaNetX MNXR55549

13. glycine cleavage complex (GCCb), EC 2.1.2.10
   S-Aminomethyldihydrolipoylprotein + 5,6,7,8-Tetrahydrofolate => Dihydrolipolprotein + 5,10-Methylenetetrahydrofolate + Ammonium  (cytosol)
   Genes: (D836_RS0105245 and D836_RS0105240) or (WP_001028626.1 or D836_RS0103405)
   MetaNetX MNXR82977

14. glycine-cleavage complex (GCCc), EC 1.8.1.4
   Dihydrolipolprotein + Nicotinamide adenine dinucleotide => proton + Lipoylprotein + Nicotinamide adenine dinucleotide - reduced  (cytosol)
   Genes: D836_RS0114225 or (D836_RS0105235 and D836_RS0105240) or (unknown gene and D836_RS0105240 and unknown gene)
   MetaNetX MNXR2572

15. Glycine Hydroxymethyltransferase, Reversible (GHMT2r), EC 2.1.2.1
   L-serine + 5,6,7,8-Tetrahydrofolate <=> Glycine + Water + 5,10-Methylenetetrahydrofolate  (cytosol)
   Genes: 1258580.3.588.peg
   Rhea 15484; KEGG R00945; MetaNetX MNXR100142

16. glycine C-acetyltransferase (GLYAT), EC 2.3.1.29
   Acetyl-CoA + Glycine <=> L-2-amino-3-oxobutanoic acid + Coenzyme A  (cytosol)
   Genes: 1258580.3.1122_5.peg or 1258580.3.1796_4.peg
   MetaNetX MNXR69171

17. L-threonine dehydrogenase (THRD), EC 1.1.1.103
   Nicotinamide adenine dinucleotide + L-threonine => L-2-amino-3-oxobutanoic acid + proton + Nicotinamide adenine dinucleotide - reduced  (cytosol)
   Genes: 1258580.3.1795.peg
   MetaNetX MNXR69968

18. L-Threonine Deaminase (THRD_L), EC 4.3.1.19
   L-threonine => 2-Oxobutanoate + Ammonium  (cytosol)
   Genes: 1258580.3.1275_2.peg or 1258580.3.1966_3.peg
   KEGG R00996; MetaNetX MNXR104714

19. O-carbamoyl-L-serine ammonia-lyase (decarboxylating; pyruvate-forming) (OCSERAL)
   Water + proton + O-Carbamoyl-L-serine <=> Carbon dioxide + 2 Ammonium + Pyruvate  (cytosol)
   Genes: WP_000626404.1

20. 3-Phospho-D-glycerateNAD+ 2-oxidoreductase (PGCDr), EC 1.1.1.95
   3-Phospho-D-glycerate + Nicotinamide adenine dinucleotide <=> 3-phosphonatooxypyruvate(3-) + proton + Nicotinamide adenine dinucleotide - reduced  (cytosol)
   Genes: 1258580.3.842.peg
   MetaNetX MNXR4184

21. Phosphoserine Transaminase (PSERT), EC 2.6.1.52
   3-phosphonatooxypyruvate(3-) + L-glutamate => 2-Oxoglutarate + O-Phospho-L-serine  (cytosol)
   Genes: 1258580.3.4185_2.peg
   Rhea 14332; KEGG R04173; MetaNetX MNXR103225

22. Phosphoserine Phosphatase (L-Serine) (PSP_L), EC 3.1.3.3
   Water + O-Phospho-L-serine => hydrogenphosphate + L-serine  (cytosol)
   Genes: 1258580.3.2622_4.peg or 1258580.3.598_6.peg
   Rhea 21211; KEGG R00582; MetaNetX MNXR103260

23. d_Serine deaminase (SERD_D), EC 4.3.1.18
   D-serine => Ammonium + Pyruvate  (cytosol)
   Genes: D836_RS0102855 or WP_000426391.1
   MetaNetX MNXR84189